EMBL GEMs Eubacterium ramulus ATCC 29099: Cysteine Metabolism
Organism: Eubacterium ramulus ATCC 29099
11 reactions and 12 genes.
The model file names no subsystems; reactions are grouped by the subsystem or pathway that their identifiers have in BiGG, VMH, KEGG or MetaCyc, so a group may be only a fragment of its pathway.

- Cys-Gly + H2O → L-Cysteine + Glycine in the cytosol. Alanyl aminopeptidase (cys-gly) (EC 3.4.13.18), encoded by nifS [WP_021739218_1] or WP_044963773.1.
- O-Acetyl-L-serine + Reduced thioredoxin + Thiosulfate ⇌ Acetate + L-Cysteine + H+ + Sulfite + Oxidized thioredoxin in the cytosol. Cysteine synthase  Thiosulfate (EC 2.5.1.47, 2.5.1.49, 4.2.99.8), no gene assigned.
- L-Cysteine + H2O → Hydrogen sulfide + Ammonium + Pyruvate in the cytosol. Cysteine Desulfhydrase (EC 4.4.1.8), encoded by WP_021740157.1.
- O-Acetyl-L-serine + Hydrogen sulfide → Acetate + L-Cysteine + H+ in the cytosol. Cysteine synthase (EC 2.5.1.65), encoded by cysK [WP_021739175_1].
- L-Cysteine → L-Alanine + Sulfur in the cytosol. Cysteine desulfurase, encoded by nifS [WP_021739218_1].
- 2-Oxoglutarate + L-Cysteine ⇌ L-Glutamate + Mercaptopyruvate in the cytosol. Cysteine transaminase (EC 2.6.1.3), no gene assigned.
- ATP + GTP + H2O + Sulfate → Adenosine 5'-phosphosulfate + GDP + Phosphate + Diphosphate in the cytosol. Sulfate adenyltransferase (EC 2.7.7.4), encoded by tuf [WP_044964739_1] or (cysD [WP_021740658_1] and WP_044964343.1).
- Adenosine 5'-phosphosulfate + ATP → ADP + H+ + 3'-Phosphoadenylyl sulfate in the cytosol. Adenylyl-sulfate kinase (EC 2.7.1.25), encoded by ACIRUQ_RS14140 [WP_022035410_1].
- 3'-Phosphoadenylyl sulfate + Reduced thioredoxin → 2 H+ + Adenosine 3',5'-bisphosphate + Sulfite + Oxidized thioredoxin in the cytosol. Phosphoadenylyl-sulfate reductase (thioredoxin) (EC 1.8.4.8), encoded by WP_021737887.1 or WP_021739890.1 or WP_021740629.1.
- H2O + Adenosine 3',5'-bisphosphate → AMP + Phosphate in the cytosol. 3',5'-bisphosphate nucleotidase (EC 3.1.3.7), no gene assigned.
- Acetyl-CoA + L-Serine ⇌ O-Acetyl-L-serine + CoA in the cytosol. Serine O-acetyltransferase (EC 2.3.1.30), encoded by WP_081695244.1.

Genes: ACIRUQ_RS14140, nifS, WP_044963773.1, WP_021740157.1, cysK, WP_021737887.1, WP_021739890.1, WP_021740629.1, tuf, cysD, WP_044964343.1, WP_081695244.1